A KEGG organism pathway
Organism: Rhodococcus sp. B7740 (Prokaryotes > Bacteria > Actinomycetota > Rhodococcus)
Projected from a reference pathway through KEGG orthologs, so not all of it need apply to this organism.

Reaction sequence 1 (genes listed for only part of it):
Step 1: Pyruvate => (R)-2-Methylmalate. Reaction R07399. No gene is listed for this step.
Step 2: (R)-2-Methylmalate <=> 2-Methylmaleate. (R)-2-Methylmalate <=> 2-Methylmaleate + H2O (R03896, EC 4.2.1.35). Catalysed by 3-isopropylmalate/(R)-2-methylmalate dehydratase large subunit: NY08_1491, NY08_3461; 3-isopropylmalate/(R)-2-methylmalate dehydratase small subunit: NY08_1490, NY08_3460.
Step 3: 2-Methylmaleate <=> D-erythro-3-Methylmalate. 2-Methylmaleate + H2O <=> D-erythro-3-Methylmalate (R03898, EC 4.2.1.35). Catalysed by 3-isopropylmalate/(R)-2-methylmalate dehydratase large subunit: NY08_1491, NY08_3461; 3-isopropylmalate/(R)-2-methylmalate dehydratase small subunit: NY08_1490, NY08_3460.
Step 4: D-erythro-3-Methylmalate <=> 2-Oxobutanoate. 2-Oxobutanoate + CO2 + NADH + H+ <=> D-erythro-3-Methylmalate + NAD+ (R00994, EC 1.1.1.85). Catalysed by 3-isopropylmalate dehydrogenase: NY08_1499, NY08_804, NY08_3732.

Further reactions:
* Pyruvate => Parapyruvate. Parapyruvate <=> 2 Pyruvate (R00008, EC 4.1.3.17). Catalysed by 4-hydroxy-4-methyl-2-oxoglutarate aldolase: NY08_2525.
* Pyruvate => (S)-2-Acetolactate. (S)-2-Acetolactate + CO2 <=> 2 Pyruvate (R00226, EC 2.2.1.6). Catalysed by acetolactate synthase I/II/III large subunit: NY08_1504; acetolactate synthase I/III small subunit: NY08_1503.
* L-threo-3-Methylaspartate <=> L-Glutamate (R00262, EC 5.4.99.1). Catalysed by methylaspartate mutase sigma subunit: NY08_3254; methylaspartate mutase epsilon subunit: NY08_3253.
* Itaconate <=> Itaconyl-CoA. ATP + Itaconate + CoA <=> ADP + Orthophosphate + Itaconyl-CoA (R02404, EC 6.2.1.5). Catalysed by succinyl-CoA synthetase alpha subunit: NY08_2422; succinyl-CoA synthetase beta subunit: NY08_2423.
* (3S)-Citramalyl-CoA <=> Itaconyl-CoA. (3S)-Citramalyl-CoA <=> Itaconyl-CoA + H2O (R02491, EC 4.2.1.56). Catalysed by itaconyl-CoA hydratase: NY08_70.

The pathway described above: C5-Branched dibasic acid metabolism - Rhodococcus sp. B7740
KEGG pathway rhb00660
Class: Metabolism > Carbohydrate metabolism
